AGORA2 Staphylococcus aureus subsp aureus MN8: Peptide metabolism
Organism: Staphylococcus aureus subsp aureus MN8
18 reactions and 3 genes.

1. Hydrolysis of L-alanyl-L-aspartate (ALAASP1c), EC 3.4.11.23
   L-alanyl-L-aspartate + Water <-> L-alanine + L-aspartate  (cytosol)
   Genes: HMPREF0769_RS09050 or HMPREF0769_RS00290 or HMPREF0769_RS11435

2. Hydrolysis of L-alanyl-L-glutamine (ALAGLN1c), EC 3.4.11.23
   L-alanyl-L-glutamine + Water <-> L-alanine + L-glutamine  (cytosol)
   Genes: HMPREF0769_RS09050 or HMPREF0769_RS00290 or HMPREF0769_RS11435

3. Hydrolysis of L-alanyl-L-glutamate (ALAGLU1c), EC 3.4.11.23
   L-alanyl-L-glutamate + Water <-> L-alanine + L-glutamate  (cytosol)
   Genes: HMPREF0769_RS09050 or HMPREF0769_RS00290 or HMPREF0769_RS11435

4. Hydrolysis of L-alanylglycine (ALAGLY1c), EC 3.4.11.23
   L-alanylglycine + Water <-> L-alanine + Glycine  (cytosol)
   Genes: HMPREF0769_RS09050 or HMPREF0769_RS00290 or HMPREF0769_RS11435

5. Hydrolysis of L-alanyl-L-histidine (ALAHIS1c), EC 3.4.11.23
   L-alanyl-L-histidine + Water <-> L-alanine + L-histidine  (cytosol)
   Genes: HMPREF0769_RS09050 or HMPREF0769_RS00290 or HMPREF0769_RS11435

6. Hydrolysis of L-alanyl-L-leucine (ALALEU1c), EC 3.4.11.23
   L-alanyl-L-leucine + Water <-> L-alanine + L-leucine  (cytosol)
   Genes: HMPREF0769_RS09050 or HMPREF0769_RS00290 or HMPREF0769_RS11435

7. Hydrolysis of L-alanyl-L-threonine (ALATHR1c), EC 3.4.11.23
   L-alanyl-L-threonine + Water <-> L-alanine + L-threonine  (cytosol)
   Genes: HMPREF0769_RS09050 or HMPREF0769_RS00290 or HMPREF0769_RS11435

8. Hydrolysis of L-methionyl-L-alanine (METALA1c), EC 3.4.11.23
   Water + L-methionyl-L-alanine <-> L-alanine + L-methionine  (cytosol)
   Genes: HMPREF0769_RS09050 or HMPREF0769_RS00290 or HMPREF0769_RS11435

9. Hydrolysis of Glycyl-L-methionine (GLYMET1c), EC 3.4.11.23
   Glycyl-L-methionine + Water <-> Glycine + L-methionine  (cytosol)
   Genes: HMPREF0769_RS09050 or HMPREF0769_RS00290 or HMPREF0769_RS11435

10. Hydrolysis of Glycyl-L-asparagine (GLYASN1c), EC 3.4.11.23
   Glycyl-L-asparagine + Water <-> L-asparagine + Glycine  (cytosol)
   Genes: HMPREF0769_RS09050 or HMPREF0769_RS00290 or HMPREF0769_RS11435

11. Hydrolysis of Glycyl-L-aspartate (GLYASP1c), EC 3.4.11.23
   Glycyl-L-aspartate + Water <-> L-aspartate + Glycine  (cytosol)
   Genes: HMPREF0769_RS09050 or HMPREF0769_RS00290 or HMPREF0769_RS11435

12. Hydrolysis of Glycyl-L-glutamine (GLYGLN1c), EC 3.4.11.23
   Glycyl-L-glutamine + Water <-> L-glutamine + Glycine  (cytosol)
   Genes: HMPREF0769_RS09050 or HMPREF0769_RS00290 or HMPREF0769_RS11435

13. Hydrolysis of Glycyl-L-glutamate (GLYGLU1c), EC 3.4.11.23
   Glycyl-L-glutamate + Water <-> L-glutamate + Glycine  (cytosol)
   Genes: HMPREF0769_RS09050 or HMPREF0769_RS00290 or HMPREF0769_RS11435

14. Hydrolysis of Glycylleucine (GLYLEUHYDROc), EC 3.4.11.2
   Glycylleucine + Water <-> Glycine + L-leucine  (cytosol)
   Genes: HMPREF0769_RS09050 or HMPREF0769_RS00290 or HMPREF0769_RS11435

15. Hydrolysis of Glycylphenylalanine (GLYPHEHYc), EC 3.4.11.2
   Glycylphenylalanine + Water <-> Glycine + L-phenylalanine  (cytosol)
   Genes: HMPREF0769_RS09050 or HMPREF0769_RS00290 or HMPREF0769_RS11435

16. Hydrolysis of Prolylglycine (GLYPROPRO1c), EC 3.4.13.18
   Glycylproline + Water <-> Glycine + L-proline  (cytosol)
   Genes: HMPREF0769_RS09050 or HMPREF0769_RS00290 or HMPREF0769_RS11435

17. Hydrolysis of Glycyl-L-tyrosine (GLYTYR1c), EC 3.4.11.23
   Glycyl-L-tyrosine + Water <-> Glycine + L-tyrosine  (cytosol)
   Genes: HMPREF0769_RS09050 or HMPREF0769_RS00290 or HMPREF0769_RS11435

18. Gly-Cys aminopeptidase (AMPTASEGC)
   Gly-Cys + Water -> L-cysteine + Glycine  (cytosol)
   Genes: HMPREF0769_RS09050 or HMPREF0769_RS00290 or HMPREF0769_RS11435

Genes: HMPREF0769_RS09050, HMPREF0769_RS00290, HMPREF0769_RS11435